Sphingomonas_melonis_Fr1_SEED_model (roschlec/phdproject): Pyruvate metabolism
Organism: Sphingomonas melonis FR1
8 reactions and 9 genes.
The model file names no subsystems; reactions are grouped by the subsystem or pathway that their identifiers have in BiGG, VMH, KEGG or MetaCyc, so a group may be only a fragment of its pathway.

1. (S)-Lactate:ferricytochrome-c 2-oxidoreductase (rxn00145_c0), EC 1.1.2.3
   2 Cytochrome c3+ + L-Lactate <-> Pyruvate + 2 H+ + 2 Cytochrome c2+  (cytosol_0)
   Genes: fig|6666666.260993.peg.2877 or fig|6666666.260993.peg.3769

2. Lactate ferricytochrome c 2 oxidoreductase (rxn00146_c0), EC 1.1.2.4
   2 Cytochrome c3+ + D-Lactate <-> Pyruvate + 2 H+ + 2 Cytochrome c2+  (cytosol_0)
   Genes: fig|6666666.260993.peg.3167

3. Lactate NAD oxidoreductase (rxn00500_c0), EC 1.1.1.28
   NAD + D-Lactate <-> NADH + Pyruvate + H+  (cytosol_0)
   Genes: fig|6666666.260993.peg.3167 or fig|6666666.260993.peg.3167

4. ATP pyruvate phosphate phosphotransferase (rxn00151_c0), EC 2.7.9.1
   ATP + Phosphate + Pyruvate <-> PPi + AMP + Phosphoenolpyruvate + 2 H+  (cytosol_0)
   Genes: fig|6666666.260993.peg.2461

5. S Lactoylglutathione hydrolase (rxn01274_c0), EC 3.1.2.6
   H2O + (R)-S-Lactoylglutathione -> GSH + H+ + D-Lactate  (cytosol_0)
   Genes: fig|6666666.260993.peg.3478 or fig|6666666.260993.peg.2412

6. S Lactoylglutathione methylglyoxal lyase isomerizing (rxn01834_c0), EC 4.4.1.5
   (R)-S-Lactoylglutathione <-> GSH + 2-Oxopropanal  (cytosol_0)
   Genes: fig|6666666.260993.peg.3477

7. acetyl CoA glyoxylate C acetyltransferase thioester hydrolysing carboxymethyl forming (rxn00330_c0), EC 2.3.3.9, 4.1.3.2
   H2O + Acetyl-CoA + Glyoxalate -> CoA + H+ + L-Malate  (cytosol_0)
   Genes: fig|6666666.260993.peg.2190

8. (S)-Malate:NADP+ oxidoreductase(oxaloacetate-decarboxylating) (rxn00161_c0), EC 1.1.1.40
   NADP + L-Malate -> NADPH + CO2 + Pyruvate  (cytosol_0)
   Genes: fig|6666666.260993.peg.1682

Genes: fig|6666666.260993.peg.3167, fig|6666666.260993.peg.2877, fig|6666666.260993.peg.3769, fig|6666666.260993.peg.2461, fig|6666666.260993.peg.1682, fig|6666666.260993.peg.3478, fig|6666666.260993.peg.2412, fig|6666666.260993.peg.2190, fig|6666666.260993.peg.3477